One subsystem of KBase model GCF_001482365.1, a genome-scale metabolic model of Kocuria flava: 6 reactions and 11 genes.
The model file names no subsystems; reactions are grouped by the subsystem or pathway that their identifiers have in BiGG, VMH, KEGG or MetaCyc, so a group may be only a fragment of its pathway.

1. 2-phenylacetamide amidohydrolase, EC 3.5.1.4
   H2O + H+ + 2-Phenylacetamide <-> NH3 + PACT  (cytosol)
   Genes: AS188_RS01230

2. Phenylacetate:CoA ligase, EC 6.2.1.30
   ATP + CoA + PACT -> PPi + AMP + 2 H+ + Phenylacetyl-CoA  (cytosol)
   Genes: AS188_RS01180

3. 3-phenylpropanoate,NADH:oxygen oxidoreductase (2,3-hydroxylating), EC 1.14.12.19
   NADH + O2 + H+ + Phenylpropanoate -> NAD + cis-3-(3-carboxyethyl)-3,5-cyclohexadiene-1,2-diol  (cytosol)
   Genes: AS188_RS03575

4. (S)-3-hydroxyacyl-CoA:NAD+ oxidoreductase, EC 1.1.1.157, 1.1.1.35
   NAD + 4 H+ + (3S)-3-Hydroxyadipyl-CoA <-> NADH + 3-Oxoadipyl-CoA  (cytosol)
   Genes: AS188_RS15805 and AS188_RS02280 and AS188_RS01360 and AS188_RS05240

5. L-Phenylalanine:2-oxoglutarate aminotransferase, EC 2.6.1.1, 2.6.1.5, 2.6.1.57
   2-Oxoglutarate + L-Phenylalanine <-> L-Glutamate + Phenylpyruvate  (cytosol)
   Genes: AS188_RS00840 and AS188_RS08520 and AS188_RS00105

6. Phenylpyruvate:oxygen oxidoreductase (hydroxylating,decarboxylating), EC 1.13.11.27
   O2 + Phenylpyruvate -> CO2 + 2-Hydroxyphenylacetate  (cytosol)
   Genes: AS188_RS01880

Genes: AS188_RS01230, AS188_RS01880, AS188_RS03575, AS188_RS01180, AS188_RS15805, AS188_RS02280, AS188_RS01360, AS188_RS05240, AS188_RS00840, AS188_RS08520, AS188_RS00105

Subsystem: Phenylalanine metabolism